Streptomycin biosynthesis in an organism or community that the file does not name
Subsystem of PS_prokka_gapfilled_D-Glucose (NJPBioInfoProjects/bf768_final_project_psimiae_database), a genome-scale metabolic model of an organism or community that the file does not name. It holds 4 reactions.
The model file names no subsystems; reactions are grouped by the subsystem or pathway that their identifiers have in BiGG, VMH, KEGG or MetaCyc, so a group may be only a fragment of its pathway.

1. dTTP:alpha-D-glucose-1-phosphate thymidylyltransferase (rxn01675_c0), EC 2.7.7.24
   Glucose-1-phosphate + TTP -> dTDPglucose + PPi  (cytosol)
   Rhea 15228; KEGG R02328; MetaNetX MNXR141930, MNXR99846

2. dTDPglucose 4,6-hydro-lyase (rxn01997_c0), EC 4.2.1.46
   dTDPglucose -> dTDP-4-oxo-6-deoxy-D-glucose + H2O  (cytosol)
   Rhea 17224; KEGG R06513; MetaNetX MNXR104761

3. dTDP-4-dehydro-6-deoxy-D-glucose 3,5-epimerase (rxn02000_c0), EC 5.1.3.13
   dTDP-4-oxo-6-deoxy-D-glucose -> dTDP-4-oxo-L-rhamnose  (cytosol)
   Rhea 16972; KEGG R06514; MetaNetX MNXR104759

4. dTDP-6-deoxy-L-mannose:NADP+ 4-oxidoreductase (rxn02003_c0), EC 1.1.1.133
   dTDP-4-oxo-L-rhamnose + NADPH + H+ -> dTDP-rhamnose + NADP  (cytosol)
   Rhea 21799; KEGG R02777; MetaNetX MNXR104760, MNXR139139